Alanine, aspartate and glutamate metabolism in Thermobifida fusca YX
Subsystem of KBase model GCF_000012405.1, a genome-scale metabolic model of Thermobifida fusca YX. It holds 14 reactions and 16 genes.
The model file names no subsystems; reactions are grouped by the subsystem or pathway that their identifiers have in BiGG, VMH, KEGG or MetaCyc, so a group may be only a fragment of its pathway.

reaction | equation | compartment | EC | gene rule | PMID
rxn00262_c0: L-Aspartic acid:oxygen oxidoreductase (deaminating) | H2O + O2 + L-Aspartate → NH3 + H2O2 + Oxaloacetate | cytosol | 1.4.3.16, 1.4.3.2 | TFU_RS14360 | -
rxn00260_c0: L-Aspartate:2-oxoglutarate aminotransferase | 2-Oxoglutarate + L-Aspartate ⇌ L-Glutamate + Oxaloacetate | cytosol | 2.6.1.1 | TFU_RS11160 and TFU_RS13240 | -
rxn00555_c0: L-glutamine:D-fructose-6-phosphate isomerase (deaminating) | L-Glutamine + D-fructose-6-phosphate ⇌ L-Glutamate + D-Glucosamine phosphate | cytosol | 2.6.1.16 | glmS [TFU_RS12990] | -
rxn00503_c0: (S)-1-pyrroline-5-carboxylate:NAD+ oxidoreductase | 2 H2O + NAD + 1-Pyrroline-5-carboxylate ⇌ NADH + L-Glutamate + H+ | cytosol | 1.5.1.12 | pruA [TFU_RS02160] | -
rxn00182_c0: L-Glutamate:NAD+ oxidoreductase (deaminating) | H2O + NAD + L-Glutamate ⇌ NADH + NH3 + 2-Oxoglutarate + H+ | cytosol | 1.4.1.2, 1.4.1.3, 1.4.1.4 | TFU_RS12335 | -
rxn01204_c0: 4-Aminobutanoate:2-oxoglutarate aminotransferase | 2-Oxoglutarate + GABA ⇌ L-Glutamate + 4-Oxobutanoate | cytosol | 2.6.1.19 | gabT [TFU_RS03450] | -
rxn00187_c0: L-Glutamate:ammonia ligase (ADP-forming) | ATP + NH3 + L-Glutamate → ADP + Phosphate + L-Glutamine + H+ | cytosol | 6.3.1.2 | glnA [TFU_RS04935] and TFU_RS04905 | -
rxn00189_c0: L-Glutamine amidohydrolase | H2O + L-Glutamine → NH3 + L-Glutamate | cytosol | 3.5.1.2, 3.5.1.38, 6.3.5.4 | TFU_RS04910 | -
rxn00184_c0: L-Glutamate:NADP+ oxidoreductase (deaminating) | H2O + NADP + L-Glutamate ⇌ NADPH + NH3 + 2-Oxoglutarate + H+ | cytosol | 1.4.1.3, 1.4.1.4 | gdhA [TFU_RS06800] | -
rxn00085_c0: L-Glutamate:NADP+ oxidoreductase (transaminating) | NADP + 2 L-Glutamate ⇌ NADPH + 2-Oxoglutarate + L-Glutamine + H+ | cytosol | 1.4.1.13 | gltD [TFU_RS05870] and gltB [TFU_RS05865] | -
rxn00416_c0: L-aspartate:L-glutamine amido-ligase (AMP-forming) | H2O + ATP + L-Aspartate + L-Glutamine → PPi + AMP + L-Glutamate + 2 H+ + L-Asparagine | cytosol | 6.3.5.4 | - | -
rxn00278_c0: L-Alanine:NAD+ oxidoreductase (deaminating) | H2O + NAD + L-Alanine ⇌ NADH + NH3 + Pyruvate + H+ | cytosol | 1.4.1.1 | ald [TFU_RS04790] | -
rxn01434_c0: L-Citrulline:L-aspartate ligase (AMP-forming) | ATP + L-Aspartate + Citrulline ⇌ PPi + AMP + 2 H+ + L-Argininosuccinate | cytosol | 6.3.4.5 | TFU_RS10110 | -
rxn00802_c0: 2-(Nomega-L-arginino)succinate arginine-lyase (fumarate-forming) | L-Argininosuccinate ⇌ L-Arginine + Fumarate | cytosol | 4.3.2.1 | argH [TFU_RS10105] | -